One subsystem of Path2Models BMID000000141310, a genome-scale metabolic model of Propionibacterium acnes (strain KPA171202 / DSM 16379): 19 reactions and 34 genes.
The model assigns no subsystems; reactions are grouped by the KEGG pathway of their KEGG reaction, so a group may be only a fragment of its pathway. Arrows are two-way because the pipeline did not curate directions.

reaction | equation | compartment | EC | gene rule | PMID
4-imidazolone-5-propanoate amidohydrolase | H(+) + H2O + 4-Imidazolone-5-propanoate <-> H(+) + N-formimidoyl-L-glutamate(1-) | intracellular | 3.5.2.7 | PPA2169 or MetaCyc_GHO9_2176_MONOMER | -
N-Formimino-L-glutamate formiminohydrolase | H2O + N-formimidoyl-L-glutamate(1-) <-> formamide + L-glutamate | intracellular | 3.5.3.8 | - | -
5-Amino-2-oxopentanoate:2-oxoglutarate aminotransferase | 3-(imidazol-4-yl)-2-oxopropyl phosphate(2-) + L-glutamate <-> L-histidinol phosphate(1-) + 2-oxoglutarate | intracellular | 2.6.1.9 | PPA0034 or PPA1153 or MetaCyc_GHO9_34_MONOMER or MetaCyc_GHO9_1166_MONOMER | -
R00270 | H(+) + H2O + 4-oxoglutaramate <-> H(+) + NH4(+) + 2-oxoglutarate | intracellular | - | - | -
L-histidine ammonia-lyase (urocanate-forming) | NH4(+) + trans-urocanate <-> L-histidine zwitterion | intracellular | 4.3.1.3 | PPA2170 or MetaCyc_GHO9_2177_MONOMER | -
L-histidinal:NAD+ oxidoreductase | H2O + L-histidinal + NAD(+) <-> 2 H(+) + NADH(2-) + L-histidine zwitterion | intracellular | 1.1.1.23 | PPA1152 or MetaCyc_GHO9_1165_MONOMER | -
S-adenosyl-L-methionine:L-histidine N-methyltransferase | H(+) + S-adenosyl-L-homocysteine + N(pros)-methyl-L-histidine <-> L-histidine zwitterion + S-adenosyl-L-methionine | intracellular | 2.1.1.- | PPA0228 or PPA1060 or PPA1526 | -
L-Histidinol:NAD+ oxidoreductase | H(+) + NADH(2-) + L-histidinal <-> L-histidinol(1+) + NAD(+) | intracellular | 1.1.1.23 | PPA1152 or MetaCyc_GHO9_1165_MONOMER | -
L-Histidinol-phosphate phosphohydrolase | L-histidinol(1+) + phosphate <-> L-histidinol phosphate(1-) + H2O | intracellular | 3.1.3.15 | PPA1271 or MetaCyc_GHO9_1167_MONOMER | -
Imidazole acetaldehyde:NAD+ oxidoreductase | 2 H(+) + NADH(2-) + imidazole-4-acetate <-> imidazole-4-acetaldehyde + H2O + NAD(+) | intracellular | 1.2.1.3 | MetaCyc_GHO9_1759_MONOMER | -
N-Formimino-L-glutamate iminohydrolase | H2O + N-formimidoyl-L-glutamate(1-) <-> N-formyl-L-glutamate(2-) + NH4(+) | intracellular | 3.5.3.13 | MetaCyc_GHO9_2175_MONOMER | -
R04558 | H(+) + D-erythro-1-(imidazol-4-yl)glycerol 3-phosphate(2-) + 5-amino-1-(5-phospho-D-ribosyl)imidazole-4-carboxamide(2-) + L-glutamate <-> 5-[(5-phospho-1-deoxy-D-ribulos-1-ylimino)methylamino]-1-(5-phospho-D-ribosyl)imidazole-4-carboxamide + L-glutamine zwitterion | intracellular | 2.4.2.-, 4.1.3.- | PPA1376 or PPA1155 or MetaCyc_GHO9_1168_MONOMER or MetaCyc_GHO9_1398_MONOMER | -
N-(5'-Phospho-D-ribosylformimino)-5-amino-1- (5''-phospho-D-ribosyl)-4-imidazolecarboxamide ketol-isomerase | 1-(5-phospho-D-ribosyl)-5-[(5-phospho-D-ribosylamino)methylideneamino]imidazole-4-carboxamide(4-) <-> 5-[(5-phospho-1-deoxy-D-ribulos-1-ylimino)methylamino]-1-(5-phospho-D-ribosyl)imidazole-4-carboxamide | intracellular | 5.3.1.16 | PPA1156 or MetaCyc_GHO9_1169_MONOMER | -
4,5-Dihydro-4-oxo-5-imidazolepropanoate hydro-lyase | H(+) + 4-Imidazolone-5-propanoate <-> H(+) + H2O + trans-urocanate | intracellular | 4.2.1.49 | PPA2165 or PPA2166 or MetaCyc_GHO9_2172_MONOMER or MetaCyc_GHO9_2173_MONOMER | -
1-(5-phospho-D-ribosyl)-ATP:diphosphate phospho-alpha-D-ribosyl-transferase | ATP + 5-phosphoribosyl diphosphate <-> diphosphate(3-) + 1-(5-phospho-D-ribosyl)-ATP | intracellular | 2.4.2.17 | PPA1417 or MetaCyc_GHO9_1441_MONOMER | -
Phosphoribosyl-ATP pyrophosphohydrolase | H(+) + diphosphate(3-) + 1-(5-phosphoribosyl)-5'-AMP <-> 1-(5-phospho-D-ribosyl)-ATP + H2O | intracellular | 3.6.1.31 | PPA1418 or MetaCyc_GHO9_1442_MONOMER | -
D-erythro-1-(Imidazol-4-yl)glycerol 3-phosphate hydro-lyase | 3-(imidazol-4-yl)-2-oxopropyl phosphate(2-) + H2O <-> D-erythro-1-(imidazol-4-yl)glycerol 3-phosphate(2-) | intracellular | 4.2.1.19 | PPA1154 or MetaCyc_GHO9_1167_MONOMER | -
1-(5-phospho-D-ribosyl)-AMP 1,6-hydrolase | 1-(5-phospho-D-ribosyl)-5-[(5-phospho-D-ribosylamino)methylideneamino]imidazole-4-carboxamide(4-) <-> 1-(5-phosphoribosyl)-5'-AMP + H2O | intracellular | 3.5.4.19 | PPA1126 or MetaCyc_GHO9_1138_MONOMER | -
R04282 | H(+) + H2O + 4-Imidazolone-5-propanoate <-> H(+) + formyl-isoglutamine | intracellular | - | - | -

Genes: PPA2169, MetaCyc_GHO9_2176_MONOMER, PPA2165, PPA2166, MetaCyc_GHO9_2172_MONOMER, MetaCyc_GHO9_2173_MONOMER, PPA2170, MetaCyc_GHO9_2177_MONOMER, PPA1417, MetaCyc_GHO9_1441_MONOMER, PPA1152, MetaCyc_GHO9_1165_MONOMER, PPA1271, MetaCyc_GHO9_1167_MONOMER, PPA0034, PPA1153, MetaCyc_GHO9_34_MONOMER, MetaCyc_GHO9_1166_MONOMER, PPA1154, PPA1156, MetaCyc_GHO9_1169_MONOMER, PPA1126, MetaCyc_GHO9_1138_MONOMER, PPA1418, MetaCyc_GHO9_1442_MONOMER, PPA1376, PPA1155, MetaCyc_GHO9_1168_MONOMER, MetaCyc_GHO9_1398_MONOMER, PPA0228, PPA1060, PPA1526, MetaCyc_GHO9_1759_MONOMER, MetaCyc_GHO9_2175_MONOMER

Subsystem: Histidine metabolism